Purine metabolism in Saccharomyces cerevisiae S288C
Subsystem of ecYeastGEM_HiT (SysBioChalmers/workshops), a genome-scale metabolic model of Saccharomyces cerevisiae S288C. It holds 159 reactions and 62 genes.

reaction | equation | compartment | EC | gene rule | PMID
3',5'-cyclic-nucleotide phosphodiesterase (No1) | 3',5'-cyclic dAMP + H2O + 4.1459e-05 prot_P06776 => dAMP + H+ | cytoplasm | - | PDE2 [YOR360C] | -
3',5'-cyclic-nucleotide phosphodiesterase (No1) | 3',5'-cyclic IMP + H2O + 4.1459e-05 prot_P06776 => H+ + IMP | cytoplasm | - | PDE2 [YOR360C] | -
5'-nucleotidase (IMP) (No1) | H2O + IMP + 7.391e-07 prot_Q99312 => inosine + phosphate | cytoplasm | - | ISN1 [YOR155C] | -
inosine phosphorylase (No1) | inosine + phosphate + 2.3343e-06 prot_Q05788 => alpha-D-ribose 1-phosphate(2-) + hypoxanthine | cytoplasm | - | PNP1 [YLR209C] | -
phosphopentomutase (arm) | alpha-D-ribose 1-phosphate(2-) => pmet_r_0907 | cytoplasm | - | PGM1 [YKL127W] or PGM2 [YMR105C] or PRM15 [YMR278W] | -
phosphopentomutase (No1) | 1.292e-06 prot_P33401 + pmet_r_0907 => ribose-5-phosphate | cytoplasm | - | PGM1 [YKL127W] | -
phosphoribosylpyrophosphate synthetase (arm) | ATP + ribose-5-phosphate => pmet_r_0916 | cytoplasm | - | (PRS1 [YKL181W] and PRS2 [YER099C]) or (PRS1 [YKL181W] and PRS3 [YHL011C]) or (PRS1 [YKL181W] and PRS4 [YBL068W]) or (PRS2 [YER099C] and PRS5 [YOL061W]) or (PRS4 [YBL068W] and PRS5 [YOL061W]) | -
phosphoribosylpyrophosphate synthetase (No1) | pmet_r_0916 + 0.00042088 prot_P32895 + 0.00042088 prot_P38620 => AMP + H+ + PRPP | cytoplasm | - | PRS1 [YKL181W] and PRS2 [YER099C] | -
adenine phosphoribosyltransferase (arm) | adenine + PRPP => pmet_r_0139 | cytoplasm | - | APT2 [YDR441C] or APT1 [YML022W] | -
adenine phosphoribosyltransferase (No1) | pmet_r_0139 + 9.9206e-05 prot_P36973 => AMP + diphosphate | cytoplasm | - | APT2 [YDR441C] | -
adenine phosphoribosyltransferase (No2) | pmet_r_0139 + 9.9206e-05 prot_P49435 => AMP + diphosphate | cytoplasm | - | APT1 [YML022W] | -
guanine phosphoribosyltransferase (No1) | guanine + PRPP + 3.6216e-06 prot_Q04178 => diphosphate + GMP | cytoplasm | - | HPT1 [YDR399W] | -
guanylate kinase (No1) | ATP + GMP + 7.0502e-07 prot_P15454 => ADP + GDP | cytoplasm | - | GUK1 [YDR454C] | -
guanylate kinase (GMP:dATP) (No1) | dATP + GMP + 7.0502e-07 prot_P15454 => dADP + GDP | cytoplasm | - | GUK1 [YDR454C] | -
nucleoside diphosphate kinase (No1) | ATP + dADP + 1.0522e-06 prot_P36010 => ADP + dATP | cytoplasm | - | YNK1 [YKL067W] | -
guanylate kinase (GMP:dATP) (reversible) (No1) | dADP + GDP + 7.0502e-07 prot_P15454 => dATP + GMP | cytoplasm | - | GUK1 [YDR454C] | -
hypoxanthine phosphoribosyltransferase (Hypoxanthine) (No1) | hypoxanthine + PRPP + 0.00010684 prot_Q04178 => diphosphate + IMP | cytoplasm | - | HPT1 [YDR399W] | -
adenylosuccinate synthase (No1) | GTP + IMP + L-aspartate + 5.0505e-05 prot_P80210 => adenylo-succinate + GDP + 2 H+ + phosphate | cytoplasm | - | ADE12 [YNL220W] | -
adenylosuccinate lyase (No1) | adenylo-succinate + 3.7037e-05 prot_Q05911 => AMP + fumarate | cytoplasm | - | ADE13 [YLR359W] | -
adenylosuccinate lyase (reversible) (No1) | AMP + fumarate + 9.5785e-05 prot_Q05911 => adenylo-succinate | cytoplasm | - | ADE13 [YLR359W] | -
IMP dehydrogenase (arm) | H2O + IMP + NAD => pmet_r_0565 | cytoplasm | - | IMD2 [YHR216W] or IMD3 [YLR432W] or IMD4 [YML056C] | -
IMP dehydrogenase (No1) | pmet_r_0565 + 0.00011292 prot_P38697 => H+ + NADH + xanthosine-5-phosphate | cytoplasm | - | IMD2 [YHR216W] | -
GMP synthase (No1) | ATP + H2O + L-glutamine + xanthosine-5-phosphate + 0.00064599 prot_P38625 => AMP + diphosphate + GMP + 2 H+ + L-glutamate | cytoplasm | - | GUA1 [YMR217W] | -
IMP dehydrogenase (No2) | pmet_r_0565 + 0.00011292 prot_P50095 => H+ + NADH + xanthosine-5-phosphate | cytoplasm | - | IMD3 [YLR432W] | -
IMP dehydrogenase (No3) | pmet_r_0565 + 0.00011292 prot_P50094 => H+ + NADH + xanthosine-5-phosphate | cytoplasm | - | IMD4 [YML056C] | -
inosine monophosphate cyclohydrolase (reversible) (arm) | H2O + IMP => pmet_r_0570_REV | cytoplasm | - | ADE16 [YLR028C] or ADE17 [YMR120C] | -
inosine monophosphate cyclohydrolase (reversible) (No1) | 3.23e-05 prot_P54113 + pmet_r_0570_REV => phosphoribosyl-formamido-carboxamide | cytoplasm | - | ADE16 [YLR028C] | -
inosine monophosphate cyclohydrolase (arm) | phosphoribosyl-formamido-carboxamide => pmet_r_0570 | cytoplasm | - | ADE16 [YLR028C] or ADE17 [YMR120C] | -
inosine monophosphate cyclohydrolase (No1) | pmet_r_0570 + 3.23e-05 prot_P54113 => H2O + IMP | cytoplasm | - | ADE16 [YLR028C] | -
inosine monophosphate cyclohydrolase (No2) | pmet_r_0570 + 3.23e-05 prot_P38009 => H2O + IMP | cytoplasm | - | ADE17 [YMR120C] | -
phosphoribosylaminoimidazolecarboxamide formyltransferase (reversible) (arm) | phosphoribosyl-formamido-carboxamide + THF => pmet_r_0912_REV | cytoplasm | - | ADE16 [YLR028C] or ADE17 [YMR120C] | -
phosphoribosylaminoimidazolecarboxamide formyltransferase (reversible) (No1) | 3.23e-05 prot_P54113 + pmet_r_0912_REV => 10-formyl-THF + AICAR | cytoplasm | - | ADE16 [YLR028C] | -
glycinamide ribotide transformylase (No1) | 10-formyl-THF + 5-phospho-ribosyl-glycineamide + 3.7037e-05 prot_P04161 => 5'-phosphoribosyl-N-formylglycineamide + H+ + THF | cytoplasm | - | ADE8 [YDR408C] | -
5'-phosphoribosylformyl glycinamidine synthetase (No1) | 5'-phosphoribosyl-N-formylglycineamide + ATP + H2O + L-glutamine + 0.0055556 prot_P38972 => 5'-phosphoribosyl-N-formylglycineamidine + ADP + H+ + L-glutamate + phosphate | cytoplasm | - | ADE6 [YGR061C] | -
phopshoribosylaminoimidazole synthetase (No1) | 5'-phosphoribosyl-N-formylglycineamidine + ATP + 3.9683e-05 prot_P07244 => 5'-phosphoribosyl-5-aminoimidazole + ADP + 2 H+ + phosphate | cytoplasm | - | ADE57 [YGL234W] | -
phosphoribosylaminoimidazole-carboxylase (No1) | 5'-phosphoribosyl-5-aminoimidazole + ATP + carbon dioxide + H2O + 6.9444e-06 prot_P21264 => ADP + H+ + phosphate + phosphoribosyl-carboxy-aminoimidazole | cytoplasm | - | ADE2 [YOR128C] | -
phosphoribosyl amino imidazolesuccinocarbozamide synthetase (No1) | ATP + L-aspartate + phosphoribosyl-carboxy-aminoimidazole + 3.5879e-06 prot_P27616 => 5'-phosphoribosyl-4-(N-succinocarboxamide)-5-aminoimidazole + ADP + H+ + phosphate | cytoplasm | - | ADE1 [YAR015W] | -
adenylosuccinate lyase (AICAR) (No1) | 5'-phosphoribosyl-4-(N-succinocarboxamide)-5-aminoimidazole + 3.7037e-05 prot_Q05911 => AICAR + fumarate | cytoplasm | - | ADE13 [YLR359W] | -
phosphoribosylaminoimidazolecarboxamide formyltransferase (arm) | 10-formyl-THF + AICAR => pmet_r_0912 | cytoplasm | - | ADE16 [YLR028C] or ADE17 [YMR120C] | -
phosphoribosylaminoimidazolecarboxamide formyltransferase (No1) | 3.23e-05 prot_P54113 + pmet_r_0912 => phosphoribosyl-formamido-carboxamide + THF | cytoplasm | - | ADE16 [YLR028C] | -
phosphoribosylaminoimidazolecarboxamide formyltransferase (No2) | 3.23e-05 prot_P38009 + pmet_r_0912 => phosphoribosyl-formamido-carboxamide + THF | cytoplasm | - | ADE17 [YMR120C] | -
phosphoribosylaminoimidazolecarboxamide formyltransferase (reversible) (No2) | 3.23e-05 prot_P38009 + pmet_r_0912_REV => 10-formyl-THF + AICAR | cytoplasm | - | ADE17 [YMR120C] | -
inosine monophosphate cyclohydrolase (reversible) (No2) | 3.23e-05 prot_P38009 + pmet_r_0570_REV => phosphoribosyl-formamido-carboxamide | cytoplasm | - | ADE17 [YMR120C] | -
phosphoribosylpyrophosphate amidotransferase (No1) | H2O + L-glutamine + PRPP + 4.99481e-06 prot_P04046 => 5-phosphoribosylamine + diphosphate + L-glutamate | cytoplasm | - | ADE4 [YMR300C] | -
phosphoribosylglycinamidine synthetase (No1) | 5-phosphoribosylamine + ATP + L-glycine + 3.9683e-05 prot_P07244 => 5-phospho-ribosyl-glycineamide + ADP + H+ + phosphate | cytoplasm | - | ADE57 [YGL234W] | -
phosphoribosylpyrophosphate synthetase (No2) | pmet_r_0916 + 0.00042088 prot_P32895 + 0.00042088 prot_P38689 => AMP + H+ + PRPP | cytoplasm | - | PRS1 [YKL181W] and PRS3 [YHL011C] | -
phosphoribosylpyrophosphate synthetase (No3) | pmet_r_0916 + 0.00042088 prot_P32895 + 0.00042088 prot_P38063 => AMP + H+ + PRPP | cytoplasm | - | PRS1 [YKL181W] and PRS4 [YBL068W] | -
phosphoribosylpyrophosphate synthetase (No4) | pmet_r_0916 + 0.00042088 prot_P38620 + 0.00042088 prot_Q12265 => AMP + H+ + PRPP | cytoplasm | - | PRS2 [YER099C] and PRS5 [YOL061W] | -
phosphoribosylpyrophosphate synthetase (No5) | pmet_r_0916 + 0.00042088 prot_P38063 + 0.00042088 prot_Q12265 => AMP + H+ + PRPP | cytoplasm | - | PRS4 [YBL068W] and PRS5 [YOL061W] | -
phosphopentomutase (reversible) (arm) | ribose-5-phosphate => pmet_r_0907_REV | cytoplasm | - | PGM1 [YKL127W] or PGM2 [YMR105C] or PRM15 [YMR278W] | -
phosphopentomutase (reversible) (No1) | 1.292e-06 prot_P33401 + pmet_r_0907_REV => alpha-D-ribose 1-phosphate(2-) | cytoplasm | - | PGM1 [YKL127W] | -
guanosine phosphorylase (reversible) (No1) | alpha-D-ribose 1-phosphate(2-) + guanine + 1.7581e-06 prot_Q05788 => guanosine + phosphate | cytoplasm | - | PNP1 [YLR209C] | -
guanosine phosphorylase (No1) | guanosine + phosphate + 4.7081e-06 prot_Q05788 => alpha-D-ribose 1-phosphate(2-) + guanine | cytoplasm | - | PNP1 [YLR209C] | -
inosine phosphorylase (reversible) (No1) | alpha-D-ribose 1-phosphate(2-) + hypoxanthine + 2.1872e-06 prot_Q05788 => inosine + phosphate | cytoplasm | - | PNP1 [YLR209C] | -
guanine deaminase (No1) | guanine + H+ + H2O + 4.2801e-07 prot_Q07729 => 9H-xanthine + ammonium | cytoplasm | - | GUD1 [YDL238C] | -
phosphopentomutase (reversible) (No2) | 1.292e-06 prot_P37012 + pmet_r_0907_REV => alpha-D-ribose 1-phosphate(2-) | cytoplasm | - | PGM2 [YMR105C] | -
phosphopentomutase (reversible) (No3) | 1.6057e-06 prot_Q03262 + pmet_r_0907_REV => alpha-D-ribose 1-phosphate(2-) | cytoplasm | - | PRM15 [YMR278W] | -
phosphopentomutase (No2) | 1.292e-06 prot_P37012 + pmet_r_0907 => ribose-5-phosphate | cytoplasm | - | PGM2 [YMR105C] | -
phosphopentomutase (No3) | pmet_r_0907 + 1.6057e-06 prot_Q03262 => ribose-5-phosphate | cytoplasm | - | PRM15 [YMR278W] | -
3',5'-cyclic-nucleotide phosphodiesterase (No1) | 3',5'-cyclic GMP + H2O + 4.1459e-05 prot_P06776 => GMP + H+ | cytoplasm | - | PDE2 [YOR360C] | -
3',5'-cyclic-nucleotide phosphodiesterase (No1) | 3',5'-cyclic CMP + H2O + 4.1459e-05 prot_P06776 => CMP + H+ | cytoplasm | - | PDE2 [YOR360C] | -
adenine deaminase (No1) | adenine + H+ + H2O + 5.0505e-05 prot_P53909 => ammonium + hypoxanthine | cytoplasm | - | AAH1 [YNL141W] | -
adenosine deaminase (No1) | adenosine + H+ + H2O + 5.0505e-05 prot_P53909 => ammonium + inosine | cytoplasm | - | AAH1 [YNL141W] | -
adenosine kinase (No1) | adenosine + ATP + 1.0893e-05 prot_P47143 => ADP + AMP + H+ | cytoplasm | - | ADO1 [YJR105W] | -
adenosine monophosphate deaminase (No1) | AMP + H+ + H2O + 5.8492e-07 prot_P15274 => ammonium + IMP | cytoplasm | - | AMD1 [YML035C] | -
adenylate cyclase (No1) | ATP + 8.1699e-06 prot_P08678 => 3',5'-cyclic AMP + diphosphate | cytoplasm | - | CYR1 [YJL005W] | -
3',5'-cyclic-nucleotide phosphodiesterase (arm) | 3',5'-cyclic AMP + H2O => pmet_r_0033 | cytoplasm | - | PDE1 [YGL248W] or PDE2 [YOR360C] | -
3',5'-cyclic-nucleotide phosphodiesterase (No1) | pmet_r_0033 + 1.3228e-05 prot_P22434 => AMP + H+ | cytoplasm | - | PDE1 [YGL248W] | -
3',5'-cyclic-nucleotide phosphodiesterase (No2) | pmet_r_0033 + 4.1459e-05 prot_P06776 => AMP + H+ | cytoplasm | - | PDE2 [YOR360C] | -
adenylate kinase (arm) | AMP + ATP => pmet_r_0148 | cytoplasm | - | FAP7 [YDL166C] or ADK1 [YDR226W] | -
adenylate kinase (No1) | pmet_r_0148 + 5.5556e-06 prot_Q12055 => 2 ADP | cytoplasm | - | FAP7 [YDL166C] | -
adenylate kinase (No2) | pmet_r_0148 + 5.5556e-06 prot_P07170 => 2 ADP | cytoplasm | - | ADK1 [YDR226W] | -
adenylate kinase (No1) | AMP [mitochondrion] + ATP [mitochondrion] + 2.3742e-06 prot_P26364 [cytoplasm] => 2 ADP [mitochondrion] | several | - | ADK2 [YER170W] | -
adenylate kinase (GTP) (No1) | AMP [mitochondrion] + GTP [mitochondrion] + 2.3742e-06 prot_P26364 [cytoplasm] => ADP [mitochondrion] + GDP [mitochondrion] | several | - | ADK2 [YER170W] | -
ATP adenylyltransferase (No1) | ADP + ATP + H+ + 2.8935e-06 prot_P22108 => P(1),P(4)-bis(5'-adenosyl) tetraphosphate + phosphate | cytoplasm | - | APA2 [YDR530C] | -
Ap4A hydrolase (No1) | H2O + P(1),P(4)-bis(5'-adenosyl) tetraphosphate + 0.00040404 prot_P49775 => 2 ADP + 2 H+ | cytoplasm | - | HNT2 [YDR305C] | -
ATP adenylyltransferase (No1) | ADP + GTP + H+ + 2.8935e-06 prot_P16550 => P1-(5'-adenosyl),P4-(5'-guanosyl) tetraphosphate + phosphate | cytoplasm | - | APA1 [YCL050C] | -
ATP adenylyltransferase (No1) | GDP + GTP + H+ + 2.8935e-06 prot_P16550 => P(1),P(4)-bis(5'-guanosyl) tetraphosphate + phosphate | cytoplasm | - | APA1 [YCL050C] | -
ATPase, cytosolic (arm) | ATP + H2O => pmet_r_0227 | cytoplasm | - | (PMP1 [YCR024C-A] and PMP2 [YEL017C-A] and PMA1 [YGL008C]) or (PMP1 [YCR024C-A] and PMP2 [YEL017C-A] and PMA2 [YPL036W]) or YND1 [YER005W] | -
ATPase, cytosolic (No1) | pmet_r_0227 [cytoplasm] + 9.2593e-05 prot_P05030 [cytoplasm] + 9.2593e-05 prot_P32903 [cytoplasm] + 9.2593e-05 prot_P40975 [cytoplasm] => ADP [cytoplasm] + H+ [extracellular] + phosphate [cytoplasm] | several | - | PMP1 [YCR024C-A] and PMP2 [YEL017C-A] and PMA1 [YGL008C] | -
ATPase, cytosolic (No2) | pmet_r_0227 [cytoplasm] + 9.2593e-05 prot_P32903 [cytoplasm] + 9.2593e-05 prot_P40975 [cytoplasm] + 9.2593e-05 prot_P19657 [cytoplasm] => ADP [cytoplasm] + H+ [extracellular] + phosphate [cytoplasm] | several | - | PMP1 [YCR024C-A] and PMP2 [YEL017C-A] and PMA2 [YPL036W] | -
deoxyadenosine deaminase (No1) | 2'-deoxyadenosine + H+ + H2O + 5.0505e-05 prot_P53909 => 2'-deoxyinosine + ammonium | cytoplasm | - | AAH1 [YNL141W] | -
nucleoside diphosphatase (No1) | ADP + H2O + 3.5935e-06 prot_P40009 => AMP + H+ + phosphate | cytoplasm | - | YND1 [YER005W] | -
nucleoside diphosphatase (No1) | GDP + H2O + 2.6787e-06 prot_P40009 => GMP + H+ + phosphate | cytoplasm | - | YND1 [YER005W] | -
nucleoside diphosphatase (No1) | H2O + UDP + 3.4336e-06 prot_P40009 => H+ + phosphate + UMP | cytoplasm | - | YND1 [YER005W] | -
nucleoside diphosphate kinase (No1) | ATP + dTDP + 2.0886e-05 prot_P36010 => ADP + dTTP | cytoplasm | - | YNK1 [YKL067W] | -
nucleoside diphosphate kinase (No1) | ATP + GDP + 1.0522e-06 prot_P36010 => ADP + GTP | cytoplasm | - | YNK1 [YKL067W] | -
nucleoside triphosphatase (arm) | GTP + H2O => pmet_r_0804 | cytoplasm | - | FUN12 [YAL035W] or DNM1 [YLL001W] or YND1 [YER005W] | -
nucleoside triphosphatase (No1) | pmet_r_0804 + 3.1566e-05 prot_P39730 => GDP + H+ + phosphate | cytoplasm | - | FUN12 [YAL035W] | -
nucleoside triphosphatase (No2) | pmet_r_0804 + 8.9606e-05 prot_P54861 => GDP + H+ + phosphate | cytoplasm | - | DNM1 [YLL001W] | -
nucleoside triphosphatase (No3) | 3.4336e-06 prot_P40009 + pmet_r_0804 => GDP + H+ + phosphate | cytoplasm | - | YND1 [YER005W] | -
nucleoside-diphosphate kinase (ATP:UDP) (No1) | ATP + UDP + 1.0522e-06 prot_P36010 => ADP + UTP | cytoplasm | - | YNK1 [YKL067W] | -
nucleoside triphosphatase (No1) | H2O + UTP + 2.6864e-06 prot_P40009 => H+ + phosphate + UDP | cytoplasm | - | YND1 [YER005W] | -
purine-nucleoside phosphorylase (No1) | nicotinamide ribose + phosphate + 4.9603e-06 prot_Q07938 + 4.9603e-06 prot_Q04179 + 4.9603e-06 prot_Q05788 => alpha-D-ribose 1-phosphate(2-) + H+ + nicotinamide | cytoplasm | - | URH1 [YDR400W] and MEU1 [YLR017W] and PNP1 [YLR209C] | -
pyruvate kinase (arm) | ADP + H+ + phosphoenolpyruvate => pmet_r_0962 | cytoplasm | - | CDC19 [YAL038W] or PYK2 [YOR347C] | -
pyruvate kinase (No1) | pmet_r_0962 + 1.1973e-06 prot_P00549 => ATP + pyruvate | cytoplasm | - | CDC19 [YAL038W] | -
pyruvate kinase (No2) | pmet_r_0962 + 1.1973e-06 prot_P52489 => ATP + pyruvate | cytoplasm | - | PYK2 [YOR347C] | -
ribonucleotide reductase (arm) | ADP + TRX1 => pmet_r_0974 | cytoplasm | - | RNR1 [YER070W] or RNR4 [YGR180C] or RNR3 [YIL066C] or RNR2 [YJL026W] | -
ribonucleotide reductase (No1) | pmet_r_0974 + 0.00095785 prot_P21524 => dADP + H2O + TRX1 disulphide | cytoplasm | - | RNR1 [YER070W] | -
ribonucleotide reductase (No2) | pmet_r_0974 + 0.00095785 prot_P49723 => dADP + H2O + TRX1 disulphide | cytoplasm | - | RNR4 [YGR180C] | -
ribonucleotide reductase (No3) | pmet_r_0974 + 0.00095785 prot_P21672 => dADP + H2O + TRX1 disulphide | cytoplasm | - | RNR3 [YIL066C] | -
ribonucleotide reductase (No4) | pmet_r_0974 + 0.00095785 prot_P09938 => dADP + H2O + TRX1 disulphide | cytoplasm | - | RNR2 [YJL026W] | -
ribonucleotide reductase (arm) | ADP + TRX1 => pmet_r_0975 | nucleus | - | RNR1 [YER070W] or RNR4 [YGR180C] or RNR3 [YIL066C] or RNR2 [YJL026W] | -
ribonucleotide reductase (No1) | 0.00095785 prot_P21524 [cytoplasm] + pmet_r_0975 [nucleus] => dADP [nucleus] + H2O [nucleus] + TRX1 disulphide [nucleus] | several | - | RNR1 [YER070W] | -
ribonucleotide reductase (No2) | 0.00095785 prot_P49723 [cytoplasm] + pmet_r_0975 [nucleus] => dADP [nucleus] + H2O [nucleus] + TRX1 disulphide [nucleus] | several | - | RNR4 [YGR180C] | -
ribonucleotide reductase (No3) | 0.00095785 prot_P21672 [cytoplasm] + pmet_r_0975 [nucleus] => dADP [nucleus] + H2O [nucleus] + TRX1 disulphide [nucleus] | several | - | RNR3 [YIL066C] | -
ribonucleotide reductase (No4) | 0.00095785 prot_P09938 [cytoplasm] + pmet_r_0975 [nucleus] => dADP [nucleus] + H2O [nucleus] + TRX1 disulphide [nucleus] | several | - | RNR2 [YJL026W] | -
ribonucleotide reductase (arm) | CDP + TRX1 => pmet_r_0977 | nucleus | - | RNR1 [YER070W] or RNR4 [YGR180C] or RNR3 [YIL066C] or RNR2 [YJL026W] | -
ribonucleotide reductase (No1) | 0.00095785 prot_P21524 [cytoplasm] + pmet_r_0977 [nucleus] => dCDP [nucleus] + H2O [nucleus] + TRX1 disulphide [nucleus] | several | - | RNR1 [YER070W] | -
ribonucleotide reductase (No2) | 0.00095785 prot_P49723 [cytoplasm] + pmet_r_0977 [nucleus] => dCDP [nucleus] + H2O [nucleus] + TRX1 disulphide [nucleus] | several | - | RNR4 [YGR180C] | -
ribonucleotide reductase (No3) | 0.00095785 prot_P21672 [cytoplasm] + pmet_r_0977 [nucleus] => dCDP [nucleus] + H2O [nucleus] + TRX1 disulphide [nucleus] | several | - | RNR3 [YIL066C] | -
ribonucleotide reductase (No4) | 0.00095785 prot_P09938 [cytoplasm] + pmet_r_0977 [nucleus] => dCDP [nucleus] + H2O [nucleus] + TRX1 disulphide [nucleus] | several | - | RNR2 [YJL026W] | -
ribonucleotide reductase (arm) | GDP + TRX1 => pmet_r_0978 | cytoplasm | - | RNR1 [YER070W] or RNR4 [YGR180C] or RNR3 [YIL066C] or RNR2 [YJL026W] | -
ribonucleotide reductase (No1) | 0.00095785 prot_P21524 + pmet_r_0978 => dGDP + H2O + TRX1 disulphide | cytoplasm | - | RNR1 [YER070W] | -
nucleoside diphosphate kinase (No1) | ATP + dGDP + 1.0522e-06 prot_P36010 => ADP + dGTP | cytoplasm | - | YNK1 [YKL067W] | -
deoxyguanylate kinase (dGMP:ATP) (reversible) (No1) | ADP + dGDP + 7.0502e-07 prot_P15454 => ATP + dGMP | cytoplasm | - | GUK1 [YDR454C] | -
deoxyguanylate kinase (dGMP:ATP) (No1) | ATP + dGMP + 3.0864e-06 prot_P15454 => ADP + dGDP | cytoplasm | - | GUK1 [YDR454C] | -
ribonucleotide reductase (No2) | 0.00095785 prot_P49723 + pmet_r_0978 => dGDP + H2O + TRX1 disulphide | cytoplasm | - | RNR4 [YGR180C] | -
ribonucleotide reductase (No3) | 0.00095785 prot_P21672 + pmet_r_0978 => dGDP + H2O + TRX1 disulphide | cytoplasm | - | RNR3 [YIL066C] | -
ribonucleotide reductase (No4) | 0.00095785 prot_P09938 + pmet_r_0978 => dGDP + H2O + TRX1 disulphide | cytoplasm | - | RNR2 [YJL026W] | -
ribonucleotide reductase (arm) | GDP + TRX1 => pmet_r_0979 | nucleus | - | RNR1 [YER070W] or RNR4 [YGR180C] or RNR3 [YIL066C] or RNR2 [YJL026W] | -
ribonucleotide reductase (No1) | 0.00095785 prot_P21524 [cytoplasm] + pmet_r_0979 [nucleus] => dGDP [nucleus] + H2O [nucleus] + TRX1 disulphide [nucleus] | several | - | RNR1 [YER070W] | -
ribonucleotide reductase (No2) | 0.00095785 prot_P49723 [cytoplasm] + pmet_r_0979 [nucleus] => dGDP [nucleus] + H2O [nucleus] + TRX1 disulphide [nucleus] | several | - | RNR4 [YGR180C] | -
ribonucleotide reductase (No3) | 0.00095785 prot_P21672 [cytoplasm] + pmet_r_0979 [nucleus] => dGDP [nucleus] + H2O [nucleus] + TRX1 disulphide [nucleus] | several | - | RNR3 [YIL066C] | -
ribonucleotide reductase (No4) | 0.00095785 prot_P09938 [cytoplasm] + pmet_r_0979 [nucleus] => dGDP [nucleus] + H2O [nucleus] + TRX1 disulphide [nucleus] | several | - | RNR2 [YJL026W] | -
sulfate adenylyltransferase (No1) | ATP + H+ + sulphate + 1.1384e-05 prot_P08536 => 5'-adenylyl sulfate + diphosphate | cytoplasm | - | MET3 [YJR010W] | -
adenylyl-sulfate kinase (No1) | 5'-adenylyl sulfate + ATP + 6.3131e-05 prot_Q02196 => 3'-phospho-5'-adenylyl sulfate + ADP + H+ | cytoplasm | - | MET14 [YKL001C] | -
sulfate adenylyltransferase (ADP) (No1) | ADP + H+ + sulphate + 2.8935e-06 prot_P16550 => 5'-adenylyl sulfate + phosphate | cytoplasm | - | APA1 [YCL050C] | -
adenylate kinase (GTP) (reversible) (No1) | ADP [mitochondrion] + GDP [mitochondrion] + 2.3742e-06 prot_P26364 [cytoplasm] => AMP [mitochondrion] + GTP [mitochondrion] | several | - | ADK2 [YER170W] | -
Ap4A hydrolase (reversible) (No1) | 2 ADP + 2 H+ + 0.00040404 prot_P49775 => H2O + P(1),P(4)-bis(5'-adenosyl) tetraphosphate | cytoplasm | - | HNT2 [YDR305C] | -
allantoate amidinohydrolase (No1) | allantoate + H2O + 3.7037e-07 prot_P25335 => urea + ureidoglycolic acid | cytoplasm | - | DAL2 [YIR029W] | -
allantoate amidinohydrolase (reversible) (No1) | urea + ureidoglycolic acid + 3.7037e-07 prot_P25335 => allantoate + H2O | cytoplasm | - | DAL2 [YIR029W] | -
allantoinase, reaction (reversible) (No1) | allantoate + H+ + 6.6138e-07 prot_P32375 => allantoin + H2O | cytoplasm | - | DAL1 [YIR027C] | -
allantoinase, reaction (No1) | allantoin + H2O + 6.6138e-07 prot_P32375 => allantoate + H+ | cytoplasm | - | DAL1 [YIR027C] | -
ureidoglycolate hydrolase (No1) | 2 H+ + H2O + ureidoglycolic acid + 0.015432 prot_P32459 => 2 ammonium + carbon dioxide + glyoxylate | cytoplasm | - | DAL3 [YIR032C] | -
nucleoside diphosphatase (No1) | CDP + H2O + 9.201e-08 prot_P40009 => CMP + H+ + phosphate | cytoplasm | - | YND1 [YER005W] | -
nucleoside diphosphatase (No1) | H2O + IDP + 3.4766e-06 prot_P40009 => H+ + IMP + phosphate | cytoplasm | - | YND1 [YER005W] | -
nucleoside diphosphate kinase (No1) | ATP + CDP + 1.0522e-06 prot_P36010 => ADP + CTP | cytoplasm | - | YNK1 [YKL067W] | -
nucleoside triphosphatase (No1) | CTP + H2O + 9.201e-08 prot_P40009 => CDP + H+ + phosphate | cytoplasm | - | YND1 [YER005W] | -
ribonucleotide reductase (arm) | CDP + TRX1 => pmet_r_0976 | cytoplasm | - | RNR1 [YER070W] or RNR4 [YGR180C] or RNR3 [YIL066C] or RNR2 [YJL026W] | -
ribonucleotide reductase (No1) | 0.00095785 prot_P21524 + pmet_r_0976 => dCDP + H2O + TRX1 disulphide | cytoplasm | - | RNR1 [YER070W] | -
nucleoside diphosphate kinase (No1) | ATP + dCDP + 1.0522e-06 prot_P36010 => ADP + dCTP | cytoplasm | - | YNK1 [YKL067W] | -
ribonucleotide reductase (No2) | 0.00095785 prot_P49723 + pmet_r_0976 => dCDP + H2O + TRX1 disulphide | cytoplasm | - | RNR4 [YGR180C] | -
ribonucleotide reductase (No3) | 0.00095785 prot_P21672 + pmet_r_0976 => dCDP + H2O + TRX1 disulphide | cytoplasm | - | RNR3 [YIL066C] | -
ribonucleotide reductase (No4) | 0.00095785 prot_P09938 + pmet_r_0976 => dCDP + H2O + TRX1 disulphide | cytoplasm | - | RNR2 [YJL026W] | -
nucleoside diphosphate kinase (No1) | ATP + IDP + 1.0522e-06 prot_P36010 => ADP + ITP | cytoplasm | - | YNK1 [YKL067W] | -
nucleoside triphosphatase (No1) | H2O + ITP + 2.638e-06 prot_P40009 => H+ + IDP + phosphate | cytoplasm | - | YND1 [YER005W] | -
nucleoside diphosphate kinase (No1) | ATP + dIDP + 1.0522e-06 prot_P36010 => ADP + dITP | cytoplasm | - | YNK1 [YKL067W] | -
nucleoside diphosphate kinase (reversible) (No1) | ADP + dITP + 2.0886e-05 prot_P36010 => ATP + dIDP | cytoplasm | - | YNK1 [YKL067W] | -
nucleoside diphosphate kinase (No1) | ATP + dUDP + 1.0522e-06 prot_P36010 => ADP + dUTP | cytoplasm | - | YNK1 [YKL067W] | -
nucleoside diphosphate kinase (reversible) (No1) | ADP + dUTP + 2.0886e-05 prot_P36010 => ATP + dUDP | cytoplasm | - | YNK1 [YKL067W] | -
phosphoglucomutase (arm) | D-glucose 6-phosphate => pmet_r_0888 | cytoplasm | - | PGM2 [YMR105C] or PGM1 [YKL127W] | -
phosphoglucomutase (No1) | pmet_r_0888 + 1.292e-06 prot_P37012 => D-glucose 1-phosphate | cytoplasm | - | PGM2 [YMR105C] | -
phosphoglucomutase (reversible) (arm) | D-glucose 1-phosphate => pmet_r_0888_REV | cytoplasm | - | PGM2 [YMR105C] or PGM1 [YKL127W] | -
phosphoglucomutase (reversible) (No1) | 1.292e-06 prot_P37012 + pmet_r_0888_REV => D-glucose 6-phosphate | cytoplasm | - | PGM2 [YMR105C] | -
phosphoglucomutase (reversible) (No2) | 1.292e-06 prot_P33401 + pmet_r_0888_REV => D-glucose 6-phosphate | cytoplasm | - | PGM1 [YKL127W] | -
phosphoglucomutase (No2) | pmet_r_0888 + 1.292e-06 prot_P33401 => D-glucose 1-phosphate | cytoplasm | - | PGM1 [YKL127W] | -
guanosine phosphorylase (No1) | guanosine [mitochondrion] + phosphate [mitochondrion] + 4.7081e-06 prot_Q05788 [cytoplasm] => alpha-D-ribose 1-phosphate(2-) [mitochondrion] + guanine [mitochondrion] | several | - | PNP1 [YLR209C] | -
guanosine phosphorylase (reversible) (No1) | alpha-D-ribose 1-phosphate(2-) [mitochondrion] + guanine [mitochondrion] + 1.7581e-06 prot_Q05788 [cytoplasm] => guanosine [mitochondrion] + phosphate [mitochondrion] | several | - | PNP1 [YLR209C] | -

Genes: PDE1, PDE2, ISN1, ADE6, AAH1, APT2, APT1, ADO1, AMD1, CYR1, FAP7, ADK1, ADK2, ADE13, ADE12, MET14, DAL2, DAL1, HNT2, APA2, APA1, PMP1, PMP2, PMA1, PMA2, YND1, GUK1, ADE8, GUA1, GUD1, HPT1, IMD2, IMD3, IMD4, ADE16, ADE17, YNK1, FUN12, DNM1, ADE57, PGM2, PGM1, PRM15, ADE1, ADE2, ADE4, PRS1, PRS2, PRS3, PRS4, PRS5, URH1, MEU1, PNP1, CDC19, PYK2, RNR1, RNR4, RNR3, RNR2, MET3, DAL3